AGORA 1.03 Pyramidobacter piscolens W5455: Glyoxylate and dicarboxylate metabolism
Organism: Pyramidobacter piscolens W5455
5 reactions and 5 genes.

reaction | equation | compartment | EC | gene rule | PMID
Glycoaldehyde:CO2 ligase | CO2 + glycolaldehyde → H+ + 3-hydroxypyruvate | cytosol | - | g.1034.peg.1518 | -
Phosphoglycolate Phosphatase | 2-phosphonatoglycolate(3-) + H2O → glycolate + phosphate | cytosol | 3.1.3.18 | g.1034.peg.1302 | -
tartronate semialdehyde reductase | 2-Hydroxy-3-oxopropanoate + H+ + NADH ⇌ D-glycerate + NAD+ | cytosol | 1.1.1, 1.1.1.60 | (g.1034.peg.882 or g.1034.peg.490) or (g.1034.peg.882 or g.1034.peg.490) | -
Glycerate Kinase | ATP + D-glycerate → D-Glycerate 2-phosphate + ADP + H+ | cytosol | 2.7.1.165, 2.7.1.31 | g.1034.peg.276 | -
tartronate semialdehyde reductase, NADP | 2-Hydroxy-3-oxopropanoate + H+ + NADPH → D-glycerate + NADP+ | cytosol | - | (g.1034.peg.882 or g.1034.peg.490) or (g.1034.peg.882 or g.1034.peg.490) | -

Genes: g.1034.peg.1518, g.1034.peg.276, g.1034.peg.1302, g.1034.peg.882, g.1034.peg.490